Folate Metabolism in Achromobacter xylosoxidans
Subsystem of Achromobacter xylosoxidans PCF1_G1387 (cristalzucsd/Achromobacter_xylosoxidans), a genome-scale metabolic model of Achromobacter xylosoxidans. It holds 8 reactions and 19 genes.
The model file names no subsystems; reactions are grouped by the subsystem or pathway that their identifiers have in BiGG, VMH, KEGG or MetaCyc, so a group may be only a fragment of its pathway.

- NAD+ + H2O + Glycolaldehyde => 2 H+ + Glycolate + NADH in the cytoplasm. Glycolaldehyde dehydrogenase (EC 1.2.1.21), encoded by fig|222.276.peg.5441 or fig|222.276.peg.3621 or fig|222.276.peg.3621 or fig|222.276.peg.3621 or fig|222.276.peg.2471 or fig|222.276.peg.1904 or fig|222.276.peg.4590 or fig|222.276.peg.4048.
- 10-Formyltetrahydrofolate + H2O => H+ + 5,6,7,8-Tetrahydrofolate + Formate in the cytoplasm. Formyltetrahydrofolate deformylase (EC 3.5.1.10), encoded by fig|222.276.peg.3045.
- NAD+ + 5,6,7,8-Tetrahydrofolate + Glycine => Ammonium + 5,10-Methylenetetrahydrofolate + NADH + CO2 in the cytoplasm. Glycine Cleavage System (EC 1.4.4.2, 1.8.1.4, 2.1.2.10), encoded by (fig|222.276.peg.2576 and fig|222.276.peg.1607 and fig|222.276.peg.1557 and fig|222.276.peg.881 and fig|222.276.peg.4485) or (fig|222.276.peg.4694 and fig|222.276.peg.4696 and fig|222.276.peg.4695).
- NADP+ + 5,10-Methylenetetrahydrofolate <=> 5,10-Methenyltetrahydrofolate + NADPH in the cytoplasm. Methylenetetrahydrofolate dehydrogenase (NADP) (EC 1.5.1.5), encoded by fig|222.276.peg.1562.
- H2O + 5,10-Methenyltetrahydrofolate <=> 10-Formyltetrahydrofolate + H+ in the cytoplasm. Methenyltetrahydrofolate cyclohydrolase (EC 3.5.4.9, 1.5.1.15), encoded by fig|222.276.peg.1562.
- H2O + 5,10-Methenyltetrahydrofolate => H+ + 5-Formyltetrahydrofolate in the cytoplasm. Tetrahydrofolate aminomethyltransferase (EC 2.1.2.10), encoded by fig|222.276.peg.4694.
- H+ + 5-Formyltetrahydrofolate => H2O + 5,10-Methenyltetrahydrofolate in the cytoplasm. Aminomethyltransferase (EC 2.1.2.10), encoded by fig|222.276.peg.4694 or fig|222.276.peg.4252.
- 2 H+ + 5,10-Methylenetetrahydrofolate + NADH => 5-Methyltetrahydrofolate + NAD+ in the cytoplasm. 5,10-methylenetetrahydrofolate reductase (NADH) (EC 1.5.1.20), encoded by fig|222.276.peg.3729 or fig|222.276.peg.4246.

Genes: fig|222.276.peg.3045, fig|222.276.peg.2576, fig|222.276.peg.1607, fig|222.276.peg.1557, fig|222.276.peg.881, fig|222.276.peg.4485, fig|222.276.peg.4694, fig|222.276.peg.4696, fig|222.276.peg.4695, fig|222.276.peg.1562, fig|222.276.peg.3729, fig|222.276.peg.4246, fig|222.276.peg.5441, fig|222.276.peg.3621, fig|222.276.peg.2471, fig|222.276.peg.1904, fig|222.276.peg.4590, fig|222.276.peg.4048, fig|222.276.peg.4252